A KEGG organism pathway
Organism: Alteromonas sp. I4 (Prokaryotes > Bacteria > other Gammaproteobacteria > Alteromonas)
Derived from the reference map by orthology, which does not show that the pathway is active here.
Only part of this genome's gene assignments is listed here.

## Reaction sequence 1 (genes listed for only part of it)
1. GTP => Formamidopyrimidine nucleoside triphosphate. GTP + H2O <=> Formamidopyrimidine nucleoside triphosphate (R00428, EC 3.5.4.16). Catalysed by GTP cyclohydrolase IA: folE (AltI4_37030).
2. Formamidopyrimidine nucleoside triphosphate => 2,5-Diaminopyrimidine nucleoside triphosphate. Formamidopyrimidine nucleoside triphosphate + H2O <=> 2,5-Diaminopyrimidine nucleoside triphosphate + Formate (R05046, EC 3.5.4.16). Catalysed by GTP cyclohydrolase IA: folE.
3. 2,5-Diaminopyrimidine nucleoside triphosphate <=> 2,5-Diamino-6-(5'-triphosphoryl-3',4'-trihydroxy-2'-oxopentyl)-amino-4-oxopyrimidine (R05048, EC 3.5.4.16). Catalysed by GTP cyclohydrolase IA: folE.
4. 2,5-Diamino-6-(5'-triphosphoryl-3',4'-trihydroxy-2'-oxopentyl)-amino-4-oxopyrimidine => 7,8-Dihydroneopterin 3'-triphosphate. 7,8-Dihydroneopterin 3'-triphosphate + H2O <=> 2,5-Diamino-6-(5'-triphosphoryl-3',4'-trihydroxy-2'-oxopentyl)-amino-4-oxopyrimidine (R04639, EC 3.5.4.16). Catalysed by GTP cyclohydrolase IA: folE.
5. 7,8-Dihydroneopterin 3'-triphosphate => Dihydroneopterin phosphate. Reaction R04638.
6. Dihydroneopterin phosphate => 7,8-Dihydroneopterin. Reaction R04621.
* Alternative to steps 5-6: 7,8-Dihydroneopterin 3'-triphosphate => 7,8-Dihydroneopterin. 7,8-Dihydroneopterin 3'-triphosphate + 3 H2O <=> 7,8-Dihydroneopterin + 3 Orthophosphate (R04620, EC 3.1.3.1). Catalysed by alkaline phosphatase: AltI4_16630, phoA_1 (AltI4_16640), phoA_2 (AltI4_31330).
7. 7,8-Dihydroneopterin => 6-(Hydroxymethyl)-7,8-dihydropterin. Reaction R03504.
8. 6-(Hydroxymethyl)-7,8-dihydropterin => 6-Hydroxymethyl-7,8-dihydropterin diphosphate. ATP + 6-(Hydroxymethyl)-7,8-dihydropterin <=> AMP + 6-Hydroxymethyl-7,8-dihydropterin diphosphate (R03503, EC 2.7.6.3). Catalysed by 2-amino-4-hydroxy-6-hydroxymethyldihydropteridine diphosphokinase: folK-2 (AltI4_35210), folK-1 (AltI4_36500).
9. From the product of step 7: 6-(Hydroxymethyl)-7,8-dihydropterin => Dihydropteroate. 6-(Hydroxymethyl)-7,8-dihydropterin + 4-Aminobenzoate <=> Dihydropteroate + H2O (R03066, EC 2.5.1.15). Catalysed by dihydropteroate synthase: folP (AltI4_19730).
10. From the product of step 8: 6-Hydroxymethyl-7,8-dihydropterin diphosphate => Dihydropteroate. 6-Hydroxymethyl-7,8-dihydropterin diphosphate + 4-Aminobenzoate <=> Diphosphate + Dihydropteroate (R03067, EC 2.5.1.15). Catalysed by dihydropteroate synthase: folP.
11. Dihydropteroate => Dihydrofolate. ATP + Dihydropteroate + L-Glutamate <=> ADP + Orthophosphate + Dihydrofolate (R02237, EC 6.3.2.12, 6.3.2.17). Catalysed by dihydrofolate synthase / folylpolyglutamate synthase: folC (AltI4_16530).
12. Dihydrofolate <=> Tetrahydrofolate. Tetrahydrofolate + NAD+ <=> Dihydrofolate + NADH + H+ (R00936, EC 1.5.1.3). Catalysed by dihydrofolate reductase: folA (AltI4_06350). Alternatively: Tetrahydrofolate + NADP+ <=> Dihydrofolate + NADPH + H+ (R00939, EC 1.5.1.3). Catalysed by dihydrofolate reductase: folA.

## Reaction sequence 2 (genes listed for only part of it)
1. GTP => Formamidopyrimidine nucleoside triphosphate. Reaction R00428 (folE), as in step 1 of reaction sequence 1.
2. Formamidopyrimidine nucleoside triphosphate => 2,5-Diaminopyrimidine nucleoside triphosphate. Reaction R05046 (folE), as in step 2 of reaction sequence 1.
3. 2,5-Diaminopyrimidine nucleoside triphosphate => 2,5-Diamino-6-(5'-triphosphoryl-3',4'-trihydroxy-2'-oxopentyl)-amino-4-oxopyrimidine. Reaction R05048 (folE), as in step 3 of reaction sequence 1.
4. 2,5-Diamino-6-(5'-triphosphoryl-3',4'-trihydroxy-2'-oxopentyl)-amino-4-oxopyrimidine => 7,8-Dihydroneopterin 3'-triphosphate. Reaction R04639 (folE), as in step 4 of reaction sequence 1.
5. 7,8-Dihydroneopterin 3'-triphosphate => 6-Carboxy-5,6,7,8-tetrahydropterin. Reaction R09959.
6. 6-Carboxy-5,6,7,8-tetrahydropterin => 7-Carboxy-7-carbaguanine. 6-Carboxy-5,6,7,8-tetrahydropterin <=> 7-Carboxy-7-carbaguanine + Ammonia (R10002, EC 4.3.99.3). Catalysed by 7-carboxy-7-deazaguanine synthase: queE (AltI4_28690).
7. 7-Carboxy-7-carbaguanine => 7-Cyano-7-carbaguanine. 2 ATP + Ammonia + 7-Carboxy-7-carbaguanine <=> 2 AMP + 2 Diphosphate + 7-Cyano-7-carbaguanine (R09978, EC 6.3.4.20). Catalysed by 7-cyano-7-deazaguanine synthase: queC (AltI4_28700).
8. 7-Cyano-7-carbaguanine => 7-Aminomethyl-7-carbaguanine. 7-Aminomethyl-7-carbaguanine + 2 NADP+ <=> 7-Cyano-7-carbaguanine + 2 NADPH + 2 H+ (R07605, EC 1.7.1.13). Catalysed by 7-cyano-7-deazaguanine reductase: queF (AltI4_31110).

## Reaction sequence 3 (genes listed for only part of it)
1. GTP => (8S)-3',8-Cyclo-7,8-dihydroguanosine 5'-triphosphate. GTP + S-Adenosyl-L-methionine + Reduced acceptor <=> (8S)-3',8-Cyclo-7,8-dihydroguanosine 5'-triphosphate + 5'-Deoxyadenosine + L-Methionine + Acceptor (R09394, EC 4.1.99.22). Catalysed by GTP 3',8-cyclase: moaA (AltI4_14030).
2. (8S)-3',8-Cyclo-7,8-dihydroguanosine 5'-triphosphate => Precursor Z. (8S)-3',8-Cyclo-7,8-dihydroguanosine 5'-triphosphate + H2O <=> Precursor Z + Diphosphate (R11372, EC 4.6.1.17). Catalysed by cyclic pyranopterin monophosphate synthase: moaC (AltI4_17800).
3. Precursor Z => Molybdopterin. Precursor Z + 2 Thiocarboxy-[sulfur-carrier protein] <=> Molybdopterin + 2 Sulfur-carrier protein (R09395, EC 2.8.1.12). Catalysed by molybdopterin synthase catalytic subunit: moaE (AltI4_17820).
4. Molybdopterin => Adenylated molybdopterin. Reaction R09726.
5. Adenylated molybdopterin => Molybdoenzyme molybdenum cofactor. Reaction R09735.

## Further reactions
* GTP => 2,5-Diamino-6-(5-phospho-D-ribosylamino)pyrimidin-4(3H)-one. GTP + 4 H2O <=> Formate + 2,5-Diamino-6-(5-phospho-D-ribosylamino)pyrimidin-4(3H)-one + 2 Orthophosphate (R00425, EC 3.5.4.25). Catalysed by GTP cyclohydrolase II: AltI4_40780; 3,4-dihydroxy 2-butanone 4-phosphate synthase / GTP cyclohydrolase II: ribB (AltI4_13010).
* Dihydrofolate <=> Folate. Dihydrofolate + NAD+ <=> Folate + NADH + H+ (R02235, EC 1.5.1.3). Catalysed by dihydrofolate reductase: folA.
* Folate => Tetrahydrofolate. Tetrahydrofolate + 2 NAD+ <=> Folate + 2 NADH + 2 H+ (R00937, EC 1.5.1.3). Catalysed by dihydrofolate reductase: folA.
* Tetrahydrofolate <=> THF-L-glutamate. ATP + Tetrahydrofolate + L-Glutamate <=> ADP + Orthophosphate + THF-L-glutamate (R00942, EC 6.3.2.17). Catalysed by dihydrofolate synthase / folylpolyglutamate synthase: folC.
* Folate => Tetrahydrofolate. Tetrahydrofolate + 2 NADP+ <=> Folate + 2 NADPH + 2 H+ (R00940, EC 1.5.1.3). Catalysed by dihydrofolate reductase: folA.
* Dihydrofolate <=> Folate. Dihydrofolate + NADP+ <=> Folate + NADPH + H+ (R02236, EC 1.5.1.3). Catalysed by dihydrofolate reductase: folA.
* Tetrahydrobiopterin => 4a-Hydroxytetrahydrobiopterin. L-Phenylalanine + Tetrahydrobiopterin + Oxygen <=> L-Tyrosine + 4a-Hydroxytetrahydrobiopterin (R07211, EC 1.14.16.1). Catalysed by phenylalanine-4-hydroxylase: phhA (AltI4_29490).
* 4a-Hydroxytetrahydrobiopterin => Dihydrobiopterin. 4a-Hydroxytetrahydrobiopterin <=> Dihydrobiopterin + H2O (R04734, EC 4.2.1.96). Catalysed by 4a-hydroxytetrahydrobiopterin dehydratase: pcbD (AltI4_17940).
* 7,8-Dihydrobiopterin => Tetrahydrobiopterin. Tetrahydrobiopterin + NADP+ <=> 7,8-Dihydrobiopterin + NADPH + H+ (R11765, EC 1.5.1.3). Catalysed by dihydrofolate reductase: folA.
* Molybdoenzyme molybdenum cofactor => Guanylyl molybdenum cofactor. Molybdoenzyme molybdenum cofactor + GTP <=> Guanylyl molybdenum cofactor + Diphosphate (R11581, EC 2.7.7.77). Catalysed by molybdenum cofactor guanylyltransferase: mobA (AltI4_26230).
* Chorismate => 4-Amino-4-deoxychorismate. Chorismate + L-Glutamine <=> 4-Amino-4-deoxychorismate + L-Glutamate (R01716, EC 2.6.1.85). Catalysed by para-aminobenzoate synthetase component II: pabA (AltI4_03420).
* 4-Amino-4-deoxychorismate => 4-Aminobenzoate. 4-Amino-4-deoxychorismate <=> 4-Aminobenzoate + Pyruvate (R05553, EC 4.1.3.38). Catalysed by 4-amino-4-deoxychorismate lyase: pabC (AltI4_24010).
* THF-polyglutamate <=> THF-polyglutamate. ATP + THF-polyglutamate(n) + L-Glutamate <=> ADP + Orthophosphate + THF-polyglutamate(n+1) (R04241, EC 6.3.2.17). Catalysed by dihydrofolate synthase / folylpolyglutamate synthase: folC.

Name of this pathway: Folate biosynthesis - Alteromonas sp. I4
KEGG pathway alto00790
Class: Metabolism > Metabolism of cofactors and vitamins
